One subsystem of AGORA2 Cutibacterium acnes HL083PA1, a genome-scale metabolic model of Cutibacterium acnes HL083PA1, version 2.01: 18 reactions and 27 genes.

reaction | equation | compartment | EC | gene rule | PMID
D-Arabinonate hydro-lyase | D-Arabinonate <=> 2-Dehydro-3-deoxy-D-xylonate + H2O | cytosol | - | WP_002519867.1 | -
L-arabinose isomerase | L-arabinose <=> L-Ribulose | cytosol | 5.3.1.4 | HMPREF9585_RS06005 or HMPREF9585_RS04245 or HMPREF9585_RS10105 | -
GDP-L-galactose phosphorylase | phosphate + GDP-L-galactose <=> D-galactopyranose 1-phosphate + GDP + H+ | cytosol | - | WP_002517349.1 | -
L-Galactono-1,4-lactone:oxygen 3-oxidoreductase | L-Galactono-1,4-lactone + O2 <=> L-ascorbate + Hydrogen peroxide + H+ | cytosol | - | WP_002519988.1 or WP_002547745.1 | -
D-Galactono-1,4-lactone hydroxyacylhydrolase | gamma-D-Galactonolactone + H2O <=> D-Galactonate + H+ | cytosol | - | WP_002520081.1 or WP_002534223.1 | -
ATP:D-galacturonate 1-phosphotransferase | ATP + D-Galacturonate <=> ADP + D-Galacturonate 1-phosphate | cytosol | - | WP_002515978.1 | -
glucuronate isomerase (D-glucuronate) | D-glucuronate <=> D-Fructuronate | cytosol | 5.3.1.12 | WP_002543094.1 or HMPREF9585_RS10250 | -
Mannonate oxidoreductase | D-Mannonate + NAD+ <=> D-Fructuronate + H+ + NADH | cytosol | 1.1.1.57 | HMPREF9585_RS10255 | -
glucuronate isomerase (D-galacturonate) | D-Galacturonate <=> D-Tagaturonate | cytosol | 5.3.1.12 | WP_002543094.1 or HMPREF9585_RS10250 | -
D-mannonate hydrolyase | D-Mannonate => 2-Dehydro-3-deoxy-D-gluconate + H2O | cytosol | 4.2.1.8 | WP_002519771.1 or HMPREF9585_RS10260 | -
2-dehydro-3-deoxygluconokinase | 2-Dehydro-3-deoxy-D-gluconate + ATP => 2-Dehydro-3-deoxy-D-gluconate 6-phosphate + ADP + H+ | cytosol | 2.7.1.178, 2.7.1.45 | HMPREF9585_RS06340 | -
L-ribulose-5-phosphate 3-epimerase | L-Ribulose 5-phosphate <=> L-Xylulose 5-phosphate | cytosol | 5.1.3.22, 5.-.-.- | 765087.3.2230_38.peg | -
L-ribulose-phosphate 4-epimerase | L-Ribulose 5-phosphate <=> D-xylulose 5-phosphate(2-) | cytosol | 5.1.3.4 | HMPREF9585_RS10270 or WP_002517932.1 or HMPREF9585_RS02450 or WP_002515754.1 | -
UDP galactose:undecaprenyl-phosphate galactose phosphotransferase | Undecaprenyl phosphate + UDP-D-galactose(2-) <=> alpha-D-Galactosyl-diphosphoundecaprenol + UMP | cytosol | - | HMPREF9585_RS06445 | -
UDP-glucose 4,6-hydro-lyase (UDP-4-dehydro-6-deoxy-D-glucose-forming) | UDPglucose <=> H2O + UDP-4-dehydro-6-deoxy-D-glucose | cytosol | - | WP_002519771.1 or HMPREF9585_RS10260 | -
UDPglucoseNAD+ oxidoreductase | H2O + 2 NAD+ + UDPglucose <=> 3 H+ + 2 NADH + UDP-D-glucuronate | cytosol | 1.1.1.22 | WP_002515177.1 or HMPREF9585_RS07555 | -
UDPglucuronate 4-epimerase | UDP-D-glucuronate <=> UDPgalacturonate | cytosol | - | WP_002513611.1 | -
xylose isomerase | aldehydo-D-xylose <=> D-xylulose | cytosol | 5.3.1.5 | WP_002516362.1 or HMPREF9585_RS03990 | -

Genes: WP_002519867.1, HMPREF9585_RS06005, HMPREF9585_RS04245, HMPREF9585_RS10105, HMPREF9585_RS06340, WP_002517349.1, WP_002519988.1, WP_002547745.1, WP_002520081.1, WP_002534223.1, WP_002515978.1, WP_002543094.1, HMPREF9585_RS10250, HMPREF9585_RS10255, WP_002519771.1, HMPREF9585_RS10260, 765087.3.2230_38.peg, HMPREF9585_RS10270, WP_002517932.1, HMPREF9585_RS02450, WP_002515754.1, HMPREF9585_RS06445, WP_002515177.1, HMPREF9585_RS07555, WP_002513611.1, WP_002516362.1, HMPREF9585_RS03990

Subsystem: Pentose and glucuronate interconversions